One subsystem of AUG25_reduced_model_CF_ZeLa_P6_Bio17 (LewisLabUCSD/iCHO3K), a genome-scale metabolic model of an organism or community that the file does not name: 9 reactions and 25 genes.

reaction | equation | compartment | EC | gene rule | PMID
glyoxylate oxidase | h2o + NAD+ + glyoxylate → 2 H+ + NADH + oxalate | cytosol | - | Ldha or Ldhb or Uevld or LOC100751672 | -
Glycolate dehydrogenase (NADP) | H+ + NADPH + glyoxylate → NADP+ + glycolate c2h3o3 | cytosol | 1.1.1.79 | Grhpr | -
hydroxypyruvate reductase (NADH) | H+ + NADH + hydroxypyruvate → NAD+ + (s)-glycerate | cytosol | - | Grhpr or Ldhb or Ldha or LOC100770821 | -
hydroxypyruvate reductase (NADH) | H+ + NADH + hydroxypyruvate → NAD+ + d-glycerate | cytosol | 1.1.1.26, 1.1.1.29, 1.1.1.81 | Grhpr or Ldhb or Ldha or LOC100770821 | -
glycerate kinase | atp c10h12n5o13p3 + d-glycerate → H+ + adp c10h12n5o10p2 + d-glycerate 2-phosphate | cytosol | 2.7.1.165, 2.7.1.31 | Glyctk | -
Hydroxypyruvate reductase (NADPH) | H+ + NADPH + hydroxypyruvate → NADP+ + d-glycerate | cytosol | 1.1.1, 1.1.1.79, 1.1.1.81 | Grhpr | -
ketohexokinase (D-xylulose) | atp c10h12n5o13p3 + d-xylulose → H+ + adp c10h12n5o10p2 + d-xylulose 1-phosphate | cytosol | - | Khk | -
D-Fructose 1-phosphate D-glyceraldehyde-3-phosphate-lyase | d-xylulose 1-phosphate ⇌ dihydroxyacetone phosphate + glycolaldehyde | cytosol | 4.1.2.19 | Aldoa or Aldoc or Aldob or LOC100753853 | -
Glycolaldehyde dehydrogenase | h2o + NAD+ + glycolaldehyde → 2 H+ + NADH + glycolate c2h3o3 | cytosol | 1.2.1.21 | Aldh1a3 or LOC100755596 or LOC100761706 or LOC100768654 or LOC100757658 or LOC100757371 or LOC100768367 or Aldh7a1 or Aldh9a1 or Aldh3b2 or Aldh1a2 or LOC100756470 or Aldh8a1 | -

Subsystem: GLYOXYLATE AND DICARBOXYLATE METABOLISM